# Cardiolipin Biosynthesis CL(14:0/i-15:0/i-17:0/i-19:0) (SMP0277897)

Organism: Mus musculus
Category: Metabolite Pathway / Metabolic

## Description
Cardiolipin (CL) is an important component of the inner mitochondrial membrane where it constitutes about 20% of the total lipid composition. It is essential for the optimal function of numerous enzymes that are involved in mitochondrial energy metabolism (Wikipedia). Cardiolipin biosynthesis occurs mainly in the mitochondria, but there also exists an alternative synthesis route for CDP-diacylglycerol that takes place in the endoplasmic reticulum. This second route may supplement this pathway. All membrane-localized enzymes are coloured dark green in the image. First, dihydroxyacetone phosphate (or glycerone phosphate) from glycolysis is used by the cytosolic enzyme glycerol-3-phosphate dehydrogenase [NAD(+)] to synthesize sn-glycerol 3-phosphate. Second, the mitochondrial outer membrane enzyme glycerol-3-phosphate acyltransferase esterifies an acyl-group to the sn-1 position of sn-glycerol 3-phosphate to form 1-acyl-sn-glycerol 3-phosphate (lysophosphatidic acid or LPA). Third, the enzyme 1-acyl-sn-glycerol-3-phosphate acyltransferase converts LPA into phosphatidic acid (PA or 1,2-diacyl-sn-glycerol 3-phosphate) by esterifying an acyl-group to the sn-2 position of the glycerol backbone. PA is then transferred to the inner mitochondrial membrane to continue cardiolipin synthesis. Fourth, magnesium-dependent phosphatidate cytidylyltransferase catalyzes the conversion of PA into CDP-diacylglycerol. Fifth, CDP-diacylglycerol--glycerol-3-phosphate 3-phosphatidyltransferase synthesizes phosphatidylglycerophosphate (PGP). Sixth, phosphatidylglycerophosphatase and protein-tyrosine phosphatase dephosphorylates PGP to form phosphatidylglycerol (PG). Last, cardiolipin synthase catalyzes the synthesis of cardiolipin by transferring a phosphatidyl group from a second CDP-diacylglycerol to PG. It requires a divalent metal cation cofactor.

## References
PMID 3027100, PMID 3755721, PMID 3015943, PMID 1721057, PMID 16682971, PMID 16141072